Listeria monocytogenes EGD-e (ModelSEED/ProjectNotebooks): Methane metabolism
Organism: Listeria monocytogenes EGD
3 reactions and 3 genes.
The model file names no subsystems; reactions are grouped by the subsystem or pathway that their identifiers have in BiGG, VMH, KEGG or MetaCyc, so a group may be only a fragment of its pathway.

1. D-Fructose-1,6-bisphosphate D-glyceraldehyde-3-phosphate-lyase, EC 4.1.2.13
   D-fructose-1,6-bisphosphate ⇌ Glycerone-phosphate + Glyceraldehyde3-phosphate  (cytosol)
   Genes: peg_2546

2. ATP:D-fructose-6-phosphate 1-phosphotransferase, EC 2.7.1.11
   D-fructose-6-phosphate + ATP ⇌ D-fructose-1,6-bisphosphate + ADP  (cytosol)
   Genes: peg_1563

3. D-Fructose-1,6-bisphosphate 1-phosphohydrolase, EC 3.1.3.11
   D-fructose-1,6-bisphosphate + H2O → D-fructose-6-phosphate + H+ + Phosphate  (cytosol)
   Genes: peg_824